Cell wall biosynthesis in Escherichia coli BCE034 MS 14
Subsystem of AGORA2 Escherichia coli BCE034 MS 14, a genome-scale metabolic model of Escherichia coli BCE034 MS 14, version 2.01. It holds 39 reactions and 37 genes.

reaction | equation | compartment | EC | gene rule | PMID
CDPEAS: R07384 | CMP + 2 proton + Plasmenylethanolamine ⇌ 1-Alkenyl-2-acylglycerol + CDP-ethanolamine(1-) | cytosol | - | WP_000964131.1 or ECBCE034MS14_RS23310 | -
ETHAAL: Ethanolamine ammonia-lyase | Ethanolamine → Acetaldehyde + Ammonium | cytosol | 4.3.1.7 | (ECBCE034MS14_RS10940 or WP_000769961.1) or (WP_000372367.1 or ECBCE034MS14_RS10945) or (WP_001695879.1 or ECBCE034MS14_RS17440) | -
ETHAP: Ethanolamine phosphorylase | Ethanolamine + hydrogenphosphate → (2-Aminoethyl)phosphonate + Hydrogen peroxide | cytosol | 4.99.1.- | ECBCE034MS14_RS05785 | -
G1PACT: glucosamine-1-phosphate N-acetyltransferase | Acetyl-CoA + D-Glucosamine 1-phosphate → N-Acetyl-D-glucosamine 1-phosphate + Coenzyme A + proton | cytosol | 2.3.1.157 | 1116118.3.4594_5_4.peg | -
GLNSP1: glutamine synthetase (uaaAgld) | ATP + Ammonium + Undecaprenyl-diphospho-N-acetylmuramoyl-(N-acetylglucosamine)-L-alanyl-D-glutamyl-L-lysyl-D-alanyl-D-alanine → ADP + proton + hydrogenphosphate + Undecaprenyl-diphospho-N-acetylmuramoyl-(N-acetylglucosamine)-L-alanyl-D-glutaminyl-L-lysyl-D-alanyl-D-alanine | cytosol | 6.3.1.2 | ECBCE034MS14_RS02975 | -
HBCD: 3-hydroxybutyryl-CoA dehydrogenase | 3-hydroxyadipyl-CoA + Nicotinamide adenine dinucleotide → 2 proton + Nicotinamide adenine dinucleotide - reduced + 3-Oxoadipyl-CoA | cytosol | 1.1.1.157 | - | -
HDG3PACT: Hexadecanoyl(palmitoyl)-glycerol-3-phosphate O-acyltransferase | Glycerol 3-phosphate + fa6coa,Iso-C16:0 CoA Isohexadecanoyl-CoA ⇌ 1-hexadecanoyl-sn-glycerol 3-phosphate + Coenzyme A | cytosol | - | (ECBCE034MS14_RS02070 or WP_001272796.1) or (ECBCE034MS14_RS07010 and ECBCE034MS14_RS17860) | -
PGAMT: phosphoglucosamine mutase | D-Glucosamine 1-phosphate ⇌ D-Glucosamine 6-phosphate | cytosol | 5.4.2.10 | 1116118.3.3994_3.peg | -
SGAT: Stearoyl-glycerol-3-phosphate O-acyltransferase | Glycerol 3-phosphate + Stearoyl-CoA (n-C18:0CoA) → 1-octadecanoyl-sn-glycerol 3-phosphate + Coenzyme A | cytosol | - | (ECBCE034MS14_RS02070 or WP_001272796.1) or (ECBCE034MS14_RS17860 and ECBCE034MS14_RS07010) | -
TDG3PACT: Tetradecanoyl-CoA(myristoyl)-glycerol-3-phosphate O-acyltransferase | Glycerol 3-phosphate + Tetradecanoyl-CoA (n-C14:0CoA) ⇌ 1-tetradecanoyl-sn-glycerol 3-phosphate + Coenzyme A | cytosol | - | (WP_001272796.1 or ECBCE034MS14_RS02070) or (ECBCE034MS14_RS07010 and ECBCE034MS14_RS17860) | -
TDPAGTA: dTDP-4-amino-4,6-dideoxy-D-glucose transaminase | dTDP-4-dehydro-6-deoxy-alpha-D-glucose(2-) + L-glutamate → 2-Oxoglutarate + dTDP-4-amino-4,6-dideoxy-D-galactose | cytosol | 2.6.1.59 | ECBCE034MS14_RS03335 | -
TDPADGAT: dTDP-4-amino-4,6-dideoxy-D-glucose acetyltransferase | Acetyl-CoA + dTDP-4-amino-4,6-dideoxy-D-galactose → Coenzyme A + dTDP-4-acetamido-4,6-dideoxy-D-galactose + proton | cytosol | 2.3.1.210 | ECBCE034MS14_RS03340 | -
TDPDRE: DTDP-4-Dehydrorhamnose 3, 5-Epimerase | dTDP-4-dehydro-6-deoxy-alpha-D-glucose(2-) → dTDP-4-dehydro-6-deoxy-L-mannose(2-) | cytosol | 5.1.3.13 | - | -
TECA5S140: myristoyl-lipoteichoic acid synthesis (n=24), linked, N-acetylglucosamine substituted | Myristoyllipoteichoic acid (n=24), linked, unsubstituted + 24 UDP-N-acetyl-alpha-D-glucosamine(2-) ⇌ 24 proton + Myristoyllipoteichoic acid (n=24), linked, N-acetyl-D-glucosamine + 24 UDP | cytosol | 2.7.8.- | ECBCE034MS14_RS03370 | -
TECA5S160: palmitoyl-lipoteichoic acid synthesis (n=24), linked, N-acetylglucosamine substituted | Palmitoyllipoteichoic acid (n=24), linked, unsubstituted + 24 UDP-N-acetyl-alpha-D-glucosamine(2-) ⇌ 24 proton + Palmitoyllipoteichoic acid (n=24), linked, N-acetyl-D-glucosamine + 24 UDP | cytosol | 2.7.8.- | ECBCE034MS14_RS03370 | -
TECA5S180: stearoyl-lipoteichoic acid synthesis (n=24), linked, N-acetylglucosamine substituted | Stearoyllipoteichoic acid (n=24), linked, unsubstituted + 24 UDP-N-acetyl-alpha-D-glucosamine(2-) ⇌ 24 proton + Stearoyllipoteichoic acid (n=24), linked, N-acetyl-D-glucosamine + 24 UDP | cytosol | 2.7.8.- | ECBCE034MS14_RS03370 | -
TECA5SAI15: anteisopentadecanoyl-lipoteichoic acid synthesis (n=24), linked, N-acetylglucosamine substituted | Anteisopentadecanoyllipoteichoic acid (n=24), linked, unsubstituted + 24 UDP-N-acetyl-alpha-D-glucosamine(2-) ⇌ Anteisopentadecanoyllipoteichoic acid (n=24), linked, N-acetyl-D-glucosamine + 24 proton + 24 UDP | cytosol | 2.7.8.- | ECBCE034MS14_RS03370 | -
TECA5SAI17: anteisoheptadecanoyl-lipoteichoic acid synthesis (n=24), linked, N-acetylglucosamine substituted | Anteisoheptadecanoyllipoteichoic acid (n=24), linked, unsubstituted + 24 UDP-N-acetyl-alpha-D-glucosamine(2-) ⇌ Anteisoheptadecanoyllipoteichoic acid (n=24), linked, N-acetyl-D-glucosamine + 24 proton + 24 UDP | cytosol | 2.7.8.- | ECBCE034MS14_RS03370 | -
TECA5SI14: isotetradecanoyl-lipoteichoic acid synthesis (n=24), linked, N-acetylglucosamine substituted | Isotetradecanoyllipoteichoic acid (n=24), linked, unsubstituted + 24 UDP-N-acetyl-alpha-D-glucosamine(2-) ⇌ 24 proton + Isotetradecanoyllipoteichoic acid (n=24), linked, N-acetyl-D-glucosamine + 24 UDP | cytosol | 2.7.8.- | ECBCE034MS14_RS03370 | -
TECA5SI15: isopentadecanoyl-lipoteichoic acid synthesis (n=24), linked, N-acetylglucosamine substituted | Isopentadecanoyllipoteichoic acid (n=24), linked, unsubstituted + 24 UDP-N-acetyl-alpha-D-glucosamine(2-) ⇌ 24 proton + Isopentadecanoyllipoteichoic acid (n=24), linked, N-acetyl-D-glucosamine + 24 UDP | cytosol | 2.7.8.- | ECBCE034MS14_RS03370 | -
TECA5SI16: isohexadecanoyl-lipoteichoic acid synthesis (n=24), linked, N-acetylglucosamine substituted | Isohexadecanoyllipoteichoic acid (n=24), linked, unsubstituted + 24 UDP-N-acetyl-alpha-D-glucosamine(2-) ⇌ 24 proton + Isohexadecanoyllipoteichoic acid (n=24), linked, N-acetyl-D-glucosamine + 24 UDP | cytosol | 2.7.8.- | ECBCE034MS14_RS03370 | -
TECA5SI17: isoheptadecanoyl-lipoteichoic acid synthesis (n=24), linked, N-acetylglucosamine substituted | Isoheptadecanoyllipoteichoic acid (n=24), linked, unsubstituted + 24 UDP-N-acetyl-alpha-D-glucosamine(2-) ⇌ 24 proton + Isoheptadecanoyllipoteichoic acid (n=24), linked, N-acetyl-D-glucosamine + 24 UDP | cytosol | 2.7.8.- | ECBCE034MS14_RS03370 | -
UAPGR: UDP-N-acetylenolpyruvoylglucosamine reductase | proton + Nicotinamide adenine dinucleotide phosphate - reduced + UDP-N-acetyl-3-O-(1-carboxyvinyl)-D-glucosamine → Nicotinamide adenine dinucleotide phosphate + UDP-N-acetylmuramate | cytosol | 1.1.1.158 | WP_001016695.1 or ECBCE034MS14_RS02280 | -
UAMAS: UDP-N-acetylmuramoyl-L-alanine synthetase | L-alanine + ATP + UDP-N-acetylmuramate → ADP + proton + hydrogenphosphate + UDP-N-acetylmuramoyl-L-alanine | cytosol | 6.3.2.8 | ECBCE034MS14_RS23290 or (WP_001427656.1 or WP_001695655.1) | -
UAMAGS: UDP-N-acetylmuramoyl-L-alanyl-D-glutamate synthetase | ATP + D-Glutamate + UDP-N-acetylmuramoyl-L-alanine → ADP + proton + hydrogenphosphate + UDP-N-acetylmuramoyl-L-alanyl-D-glutamate | cytosol | 6.3.2.9 | ECBCE034MS14_RS23305 | -
AMAGLL: UDP-N-acetylmuramoyl-L-alanyl-D-glutamate:L-lysine ligase | ATP + L-lysine + UDP-N-acetylmuramoyl-L-alanyl-D-glutamate ⇌ ADP + proton + hydrogenphosphate + UDP-N-acetylmuramoyl-L-alanyl-alpha-D-glutamyl-L-lysine | cytosol | - | ECBCE034MS14_RS07805 or WP_000192748.1 | -
UAAGDS: UDP-N-acetylmuramoyl-L-alanyl-D-glutamyl-meso-2,6-diaminopimelate synthetase | meso-2,6-Diaminoheptanedioate + ATP + UDP-N-acetylmuramoyl-L-alanyl-D-glutamate → ADP + proton + hydrogenphosphate + UDP-N-acetylmuramoyl-L-alanyl-D-gamma-glutamyl-meso-2,6-diaminopimelate | cytosol | 6.3.2.13 | ECBCE034MS14_RS23320 | -
UGMDDS: UDP-N-acetylmuramoyl-L-alanyl-D-glutamyl-meso-2,6-diaminopimeloyl-D-alanyl-D-alanine synthetase | D-Alanyl-D-alanine + ATP + UDP-N-acetylmuramoyl-L-alanyl-D-gamma-glutamyl-meso-2,6-diaminopimelate → ADP + proton + hydrogenphosphate + UDP-N-acetylmuramoyl-L-alanyl-D-glutamyl-meso-2,6-diaminopimeloyl-D-alanyl-D-alanine | cytosol | 6.3.2.15 | - | -
PAPPT3: phospho-N-acetylmuramoyl-pentapeptide-transferase (meso-2,6-diaminopimelate) | Undecaprenyl phosphate + UDP-N-acetylmuramoyl-L-alanyl-D-glutamyl-meso-2,6-diaminopimeloyl-D-alanyl-D-alanine → Undecaprenyl-diphospho-N-acetylmuramoyl-L-alanyl-D-glutamyl-meso-2,6-diaminopimeloyl-D-alanyl-D-alanine + UMP | cytosol | 2.7.8.13 | ECBCE034MS14_RS23310 or WP_000964131.1 | -
UAGPT3: UDP-N-acetylglucosamine-N-acetylmuramyl-(pentapeptide)pyrophosphoryl-undecaprenol N-acetylglucosamine transferase | UDP-N-acetyl-alpha-D-glucosamine(2-) + Undecaprenyl-diphospho-N-acetylmuramoyl-L-alanyl-D-glutamyl-meso-2,6-diaminopimeloyl-D-alanyl-D-alanine → proton + Undecaprenyl-diphospho-N-acetylmuramoyl-(N-acetylglucosamine)-L-ala-D-glu-meso-2,6-diaminopimeloyl-D-ala-D-ala + UDP | cytosol | 2.4.1.227 | ECBCE034MS14_RS23295 or WP_000016559.1 | -
GLNSP3: glutamine synthetase (uaagmda) | ATP + Ammonium + Undecaprenyl-diphospho-N-acetylmuramoyl-(N-acetylglucosamine)-L-ala-D-glu-meso-2,6-diaminopimeloyl-D-ala-D-ala → ADP + proton + hydrogenphosphate + Undecaprenyl-diphospho-N-acetylmuramoyl-(N-acetylglucosamine)-L-alanyl-D-glutaminyl-meso-2,6-diaminopimeloyl-D-alanyl-D-alanine | cytosol | 6.3.1.2 | ECBCE034MS14_RS02975 | -
PEPGLY: Peptidoglycan subunit synthesis | Peptidoglycan polymer (n-1 subunits) + proton + Undecaprenyl-diphospho-N-acetylmuramoyl-(N-acetylglucosamine)-L-ala-D-glu-meso-2,6-diaminopimeloyl-D-ala-D-ala → Peptidoglycan polymer (n subunits) + Carbon dioxide + Undecaprenyl diphosphate | cytosol | - | ECBCE034MS14_RS05655 or ECBCE034MS14_RS23020 | -
UDCPDP: undecaprenyl-diphosphatase | Water + Undecaprenyl diphosphate → proton + hydrogenphosphate + Undecaprenyl phosphate | cytosol | 3.6.1.27 | WP_001305111.1 or ECBCE034MS14_RS07020 or WP_000892317.1 | -
ACGAMT: UDP-N-acetylglucosamine:undecaprenylphosphate N-acetylglucosamine -1-phosphate transferase | UDP-N-acetyl-alpha-D-glucosamine(2-) + Undecaprenyl phosphate → UMP + Undecaprenyl diphospho N-acetyl-glucosamine | cytosol | 2.7.8.33 | ECBCE034MS14_RS03370 | -
PAPPT2: phospho-N-acetylmuramoyl-pentapeptide-transferase (gamma-glutamate) | UDP-N-acetylmuramoyl-L-alanyl-gamma-D-glutamyl-L-lysyl-D-alanyl-D-alanine + Undecaprenyl phosphate → Undecaprenyl-diphospho-N-acetylmuramoyl-L-alanyl-gamma-D-glutamyl-L-lysyl-D-alanyl-D-alanine + UMP | cytosol | 2.7.8.13 | ECBCE034MS14_RS23310 or WP_000964131.1 | -
UAGPT2: UDP-N-acetylglucosamine-N-acetylmuramyl-(pentapeptide)pyrophosphoryl-undecaprenol N-acetylglucosamine transferase | Undecaprenyl-diphospho-N-acetylmuramoyl-L-alanyl-gamma-D-glutamyl-L-lysyl-D-alanyl-D-alanine + UDP-N-acetyl-alpha-D-glucosamine(2-) → proton + Undecaprenyl-diphospho-N-acetylmuramoyl-(N-acetylglucosamine)-L-alanyl-gamma-D-glutamyl-L-lysyl-D-alanyl-D-alanine + UDP | cytosol | 2.4.1.227 | ECBCE034MS14_RS23295 or WP_000016559.1 | -
GLNSP2: glutamine synthetase (uaaGgla) | ATP + Ammonium + Undecaprenyl-diphospho-N-acetylmuramoyl-(N-acetylglucosamine)-L-alanyl-gamma-D-glutamyl-L-lysyl-D-alanyl-D-alanine → ADP + proton + hydrogenphosphate + Undecaprenyl-diphospho-N-acetylmuramoyl-(N-acetylglucosamine)-L-alanyl-D-isoglutaminyl-L-lysyl-D-alanyl-D-alanine | cytosol | 6.3.1.2 | ECBCE034MS14_RS02975 | -
UDCPDPS: Undecaprenyl diphosphate synthase | Farnesyl diphosphate + 8 Isopentenyl diphosphate → 8 Diphosphate + Undecaprenyl diphosphate | cytosol | 2.5.1.31 | ECBCE034MS14_RS22905 | -
URFGTT | 2-Octaprenyl-6-methoxy-1,4-benzoquinone + S-Adenosyl-L-methionine → 2-Octaprenyl-3-methyl-6-methoxy-1,4-benzoquinone + S-Adenosyl-L-homocysteine + proton | cytosol | 2.1.1.- | 1116118.3.4686_13.peg | -

Genes: ECBCE034MS14_RS03370, ECBCE034MS14_RS07805, WP_000192748.1, WP_000964131.1, ECBCE034MS14_RS23310, ECBCE034MS14_RS10940, WP_000769961.1, WP_000372367.1, ECBCE034MS14_RS10945, WP_001695879.1, ECBCE034MS14_RS17440, ECBCE034MS14_RS05785, 1116118.3.4594_5_4.peg, ECBCE034MS14_RS02975, ECBCE034MS14_RS02070, WP_001272796.1, ECBCE034MS14_RS07010, ECBCE034MS14_RS17860, ECBCE034MS14_RS05655, ECBCE034MS14_RS23020, 1116118.3.3994_3.peg, ECBCE034MS14_RS03340, ECBCE034MS14_RS03335, ECBCE034MS14_RS23320, ECBCE034MS14_RS23295, WP_000016559.1, ECBCE034MS14_RS23305, ECBCE034MS14_RS23290, WP_001427656.1, WP_001695655.1, WP_001016695.1, ECBCE034MS14_RS02280, WP_001305111.1, ECBCE034MS14_RS07020, WP_000892317.1, ECBCE034MS14_RS22905, 1116118.3.4686_13.peg